199.901 (emmamglass/PATHGENN): Fructose and mannose metabolism
Organism: Campylobacter concisus
7 reactions and 11 genes.
The model file names no subsystems; reactions are grouped by the subsystem or pathway that their identifiers have in BiGG, VMH, KEGG or MetaCyc, so a group may be only a fragment of its pathway.
The model names genes by KEGG entries, such as pcay:FRD00_24375. These are probably homologs, not this organism's own genes.

1. D-Allose-6-Phosphate Aldose-Ketose-Isomerase, EC 5.3.1.-
   D-Allose 6-phosphate ⇌ Allulose 6-phosphate  (cytosol)
   Genes: pcay:FRD00_24375 or cco:CCC13826_2228

2. Mannose-1-Phosphate Guanylyltransferase, EC 2.7.7.13
   D-Mannose1-phosphate + GTP → PPi + GDP-mannose  (cytosol)
   Genes: niw:Nisw_02170 or ful:C4N20_04100 or aad:TC41_0469 or ccoc:CCON33237_0116

3. GDP-D-mannose 4,6-dehydratase, EC 4.2.1.47
   GDP-mannose → H2O + GDP-4-dehydro-D-rhamnose  (cytosol)
   Genes: ccoc:CCON33237_0117

4. GDP-L-fucose synthase, EC 1.1.1.271
   GDP-4-dehydro-D-rhamnose + NADPH + H+ ⇌ GDP-L-fucose + NADP  (cytosol)
   Genes: ccoc:CCON33237_0118

5. D-Fructose 1-phosphate D-glyceraldehyde-3-phosphate-lyase, EC 4.1.2.13
   D-fructose-1-phosphate ⇌ Glycerone-phosphate + D-Glyceraldehyde  (cytosol)
   Genes: ccoc:CCON33237_1271

6. L-Fuculose-1-Phosphate Lactaldehyde-Lyase, EC 4.1.2.17
   L-Fuculose1-phosphate ⇌ L-Lactaldehyde + Glycerone-phosphate  (cytosol)
   Genes: cco:CCC13826_1084

7. D-Mannose 6-phosphate 1,6-phosphomutase, EC 5.4.2.8
   D-Mannose1-phosphate ⇌ D-mannose-6-phosphate  (cytosol)
   Genes: cco:CCC13826_0666

Genes: ccoc:CCON33237_0118, pcay:FRD00_24375, cco:CCC13826_2228, ccoc:CCON33237_0117, niw:Nisw_02170, ful:C4N20_04100, aad:TC41_0469, ccoc:CCON33237_0116, ccoc:CCON33237_1271, cco:CCC13826_0666, cco:CCC13826_1084